One subsystem of Path2Models BMID000000142429, a genome-scale metabolic model of Helicobacter pylori (strain v225d): 12 reactions and 13 genes.
The model assigns no subsystems; reactions are grouped by the KEGG pathway of their KEGG reaction, so a group may be only a fragment of its pathway. Arrows are two-way because the pipeline did not curate directions.

reaction | equation | compartment | EC | gene rule | PMID
protoheme ferro-lyase (protoporphyrin-forming) | 2 H(+) + heme b ⇌ Fe(2+) + Protoporphyrin | intracellular | 4.99.1.1 | HPV225_1049 or HPV225_1095 | -
Fe(II):oxygen oxidoreductase | 4 H(+) + 4 Fe(2+) + dioxygen ⇌ 4 Fe(3+) + 2 H2O | intracellular | 1.16.3.1 | HPV225_0661 | -
Uroporphyrinogen-III carboxy-lyase | 4 H(+) + uroporphyrinogen III(8-) ⇌ 4 CO(2) + coproporphyrinogen III(4-) | intracellular | 4.1.1.37 | HPV225_0613 | -
coproporphyrinogen-III:S-adenosyl-L-methionine oxidoreductase(decarboxylating) | 2 CO(2) + 2 5'-deoxyadenosine + protoporphyrinogen(2-) + 2 L-methionine zwitterion ⇌ 2 S-adenosyl-L-methionine + coproporphyrinogen III(4-) | intracellular | 1.3.99.22 | HPV225_0673 or HPV225_1259 | -
Coproporphyrinogen:oxygen oxidoreductase(decarboxylating) | 2 H(+) + dioxygen + coproporphyrinogen III(4-) ⇌ 2 CO(2) + 2 H2O + protoporphyrinogen(2-) | intracellular | 1.3.3.3 | HPV225_0673 or HPV225_1259 | -
Uroporphyrinogen I carboxy-lyase | 4 H(+) + uroporphyrinogen I ⇌ 4 CO(2) + coproporphyrinogen I | intracellular | 4.1.1.37 | HPV225_0613 | -
Hydroxymethylbilane hydro-lyase(cyclizing) | H2O + uroporphyrinogen III(8-) ⇌ preuroporphyrinogen(8-) | intracellular | 4.2.1.75 | HPV225_1257 | -
porphobilinogen:(4-[2-carboxyethyl]-3-[carboxymethyl]pyrrol-2-yl)methyltransferase (hydrolysing) | H2O + 4 porphobilinogen(1-) ⇌ 4 NH4(+) + preuroporphyrinogen(8-) | intracellular | 2.5.1.61, 4.2.1.24, 4.3.1.8 | HPV225_0255 | -
5-aminolevulinate hydro-lyase (adding 5-aminolevulinate and cyclizing; porphobilinogen-forming) | H(+) + 2 H2O + porphobilinogen(1-) ⇌ 2 5-aminolevulinate | intracellular | 4.2.1.24 | HPV225_0179 | -
(S)-4-Amino-5-oxopentanoate 4,5-aminomutase | 5-aminolevulinate ⇌ (S)-4-amino-5-oxopentanoic acid zwitterion | intracellular | 5.4.3.8 | HPV225_0324 | -
L-glutamate-semialdehyde: NADP+ oxidoreductase(L-glutamyl-tRNA(Glu)-forming) | H(+) + NADPH + L-glutamyl-tRNA(Glu) ⇌ (S)-4-amino-5-oxopentanoic acid zwitterion + NADP(+) + tRNA(Glu) | intracellular | 1.2.1.70 | HPV225_0257 | -
L-glutamate:tRNA(Glu) ligase (AMP-forming) | ATP + L-glutamate + tRNA(Glu) ⇌ diphosphate(3-) + AMP + L-glutamyl-tRNA(Glu) | intracellular | 6.1.1.17, 6.1.1.24 | HPV225_0475 or HPV225_0651 | -

Genes: HPV225_0673, HPV225_1259, HPV225_1049, HPV225_1095, HPV225_0661, HPV225_0613, HPV225_1257, HPV225_0255, HPV225_0179, HPV225_0324, HPV225_0257, HPV225_0475, HPV225_0651

Subsystem: Porphyrin and chlorophyll metabolism